IMP synthesis in an organism or community that the file does not name
Subsystem of Model Exported from COBRA Toolbox (emilpaulitz/PCM), a genome-scale metabolic model of an organism or community that the file does not name. It holds 7 reactions and 7 genes.

reaction | equation | compartment | EC | gene rule | PMID
AICARTf_h: AICAR transformylase | 10-Formyltetrahydrofolate + 5-amino-1-(5-phospho-D-ribosyl)imidazole-4-carboxamide + 11.5419 prot_G00617 -> 5,6,7,8-Tetrahydrofolate + 5-Formamidoimidazole-4-carboxamide ribotide | chloroplast | 2.1.2.3 | ATws_4_2G33770 | -
PRAGL_h: PRAM_GAR lygase | Adenosine 5-triphosphate + Glycine + 5-phospho-beta-D-ribosylaminium + 1.86111 prot_G00265 -> Adenosine 5-diphosphate + Orthophosphate + H+, proton + 5-phosphoribosylglycineamide | chloroplast | 6.3.4.13 | ATws_4_1G18800 | -
MTHFT_h: MTHF_nfgar formyltransferase | 10-Formyltetrahydrofolate + 5-phosphoribosylglycineamide + 0.187062 prot_G00308 -> H+, proton + 5,6,7,8-Tetrahydrofolate + 5-phosphoribosyl-formylglycinamide | chloroplast | 2.1.2.2 | ATws_4_1G38010 | -
FGAMAL_h: FGAM_L-glutamate amido-ligase | H2O, water + Adenosine 5-triphosphate + Glutamine + 5-phosphoribosyl-formylglycinamide + 713.483 prot_G00260 -> Adenosine 5-diphosphate + Orthophosphate + Glutamate + H+, proton + 5-phosphoribosyl-N-formyl glycineamidine | chloroplast | 6.3.5.3 | ATws_4_1G67010 | -
FPAL_h: 2-Formamido-5-phospo-ribosyl acetamide cyclo-ligase | Adenosine 5-triphosphate + 5-phosphoribosyl-N-formyl glycineamidine + 2.39611 prot_G00807 -> Adenosine 5-diphosphate + Orthophosphate + H+, proton + 5-Aminoimidazole ribonucleotide | chloroplast | 6.3.3.1 | ATws_4_3G50250 | -
PIMCARCL_h: PIMCAR carboxy-lyase | 5-Aminoimidazole ribonucleotide + CO2, carbon dioxide + 0.209747 prot_G00585 -> H+, proton + 5-amino-1-(5-phosphonato-D-ribosyl)imidazolium-4-carboxylate | chloroplast | 4.1.1.21 | ATws_4_2G36280 | -
SAICARS_h: SAICAR synthetase | Adenosine 5-triphosphate + Aspartate + 5-amino-1-(5-phosphonato-D-ribosyl)imidazolium-4-carboxylate + 0.138602 prot_G00649 -> Adenosine 5-diphosphate + Orthophosphate + 2 H+, proton + (2S)-2-[5-amino-1-(5-O-phosphonato-beta-D-ribosyl)imidazole-4-carboxamido]succinate | chloroplast | 6.3.2.6 | ATws_4_3G30250 | -

Genes: ATws_4_2G33770, ATws_4_1G67010, ATws_4_3G50250, ATws_4_1G38010, ATws_4_2G36280, ATws_4_1G18800, ATws_4_3G30250